KBase model GCF_000008365.1: genome-scale metabolic model of Mycoplasma mobile 163K

The model has 711 reactions, 692 metabolites and 222 genes. Metabolites by compartment: cytosol 636, extracellular space 56.
The model file names no subsystems; reactions are grouped by the subsystem or pathway that their identifiers have in BiGG, VMH, KEGG or MetaCyc, so a group may be only a fragment of its pathway.

Subsystems (reactions, genes):
- Reactions with no subsystem: 150, 114
- Glycerophospholipid metabolism: 71, 7
- Exchange and demand reactions: 58, 0
- Purine metabolism: 31, 6
- Pyrimidine metabolism: 29, 16
- Transport: 29, 4
- Transport, Inner Membrane: 20, 11
- Porphyrin and chlorophyll metabolism: 16, 2
- Lipopolysaccharide biosynthesis: 16, 0
- Glycolysis / Gluconeogenesis: 13, 11
- Pantothenate and CoA biosynthesis: 13, 5
- Terpenoid backbone biosynthesis: 13, 0
- Ubiquinone and other terpenoid-quinone biosynthesis: 13, 0
- Nicotinate and nicotinamide metabolism: 11, 5
- Lipopolysaccharide Biosynthesis / Recycling: 10, 0
- Riboflavin metabolism: 9, 2
- Glycine, serine and threonine metabolism: 8, 3
- Starch and sucrose metabolism: 7, 8
- Cysteine and methionine metabolism: 7, 3
- Pentose phosphate pathway: 7, 6
- Valine, leucine and isoleucine degradation: 7, 0
- Alternate Carbon Metabolism: 6, 1
- Alanine, aspartate and glutamate metabolism: 6, 1
- One carbon pool by folate: 5, 2
- Lysine biosynthesis: 5, 0
- Pentose and glucuronate interconversions: 4, 2
- Arginine and proline metabolism: 4, 1
- Oxidative Phosphorylation: 4, 2
- Amino sugar and nucleotide sugar metabolism: 4, 1
- Galactose metabolism: 4, 4
- Propanoate metabolism: 4, 2
- Folate biosynthesis: 4, 0
- Fatty acid biosynthesis: 4, 0
- Phenylalanine metabolism: 4, 0
- Nitrogen metabolism: 4, 0
- Cofactor and Prosthetic Group Biosynthesis: 4, 0
- Streptomycin biosynthesis: 4, 0
- Phenylalanine, tyrosine and tryptophan biosynthesis: 4, 0
- Histidine metabolism: 4, 0
- Thiamine metabolism: 4, 0
- Vitamin B6 metabolism: 3, 1
- Inorganic Ion Transport and Metabolism: 3, 2
- Fatty Acid Degradation: 3, 0
- D-Arginine and D-ornithine metabolism: 3, 0
- Synthesis and degradation of ketone bodies: 3, 0
- Tryptophan metabolism: 3, 0
- Peptidoglycan biosynthesis: 3, 0
- Benzoate degradation: 3, 0
- Citrate cycle (TCA cycle): 3, 0
- Valine, leucine and isoleucine biosynthesis: 3, 0
- Methane metabolism: 2, 2
- Taurine and hypotaurine metabolism: 2, 2
- Carbon fixation in photosynthetic organisms: 2, 2
- Pyruvate metabolism: 2, 1
- Fructose and mannose metabolism: 2, 4
- Glutathione metabolism: 2, 4
- Ascorbate and aldarate metabolism: 2, 0
- Valine, leucine, and isoleucine metabolism: 2, 0
- Lipid A-core biosynthesis (E. coli K-12): 2, 0
- superpathway of chorismate metabolism: 2, 0
- D-Glutamine and D-glutamate metabolism: 2, 0
- D-Alanine metabolism: 2, 0
- (aminomethyl)phosphonate degradation: 1, 1
- Transport, Vacuolar: 1, 0
- glycerol degradation I: 1, 1
- superpathway of phospholipid biosynthesis I (bacteria): 1, 2
- Lipoic acid metabolism: 1, 1
- Lysine degradation: 1, 0
- Oxidoreduction of electron transfer metabolites: 1, 1
- ATP biosynthesis: 1, 9
- Glycerolipid metabolism: 1, 1
- Channel-type facilitator: 1, 1
- Nucleotide Metabolism: 1, 1
- sedoheptulose bisphosphate bypass: 1, 1
- pyruvate fermentation to acetoin III: 1, 0
- Transport, Outer Membrane: 1, 0
- Fatty acid activation: 1, 0
- Nucleotide Salvage Pathway: 1, 0
- Threonine and Lysine Metabolism: 1, 0
- Chloroalkane and chloroalkene degradation: 1, 0
- L-proline biosynthesis II (from arginine): 1, 0
- trehalose biosynthesis I: 1, 0
- Cell Envelope Biosynthesis: 1, 0
- Glyoxylate and dicarboxylate metabolism: 1, 0
- UTP and CTP dephosphorylation II: 1, 0
- superpathway of purines degradation in plants: 1, 0
- Transport, extracellular: 1, 0
- D-arabinose degradation II: 1, 0
- beta-Alanine metabolism: 1, 0
- Aminobenzoate degradation: 1, 0
- Tyrosine metabolism: 1, 0
- Fatty acid synthesis: 1, 0
- hydrogen oxidation II (aerobic, NAD): 1, 0
- superpathway of branched chain amino acid biosynthesis: 1, 0
- L-lysine biosynthesis I: 1, 0
- Teichoic acid biosynthesis: 1, 0
- Pyridoxine Metabolism: 1, 0
- Nucleotides and nucleic acids: 1, 0
- Sulfur metabolism: 1, 0

Biomass reaction GramNegativeBiomass auto biomass: 35.5403 H2O + 40.1102 ATP + 0.00309647 NAD + 0.00309647 NADP + 0.00309647 CoA + 0.00309647 FAD + 0.00309647 Pyridoxal phosphate + 0.00309647 S-Adenosyl-L-methionine + 0.219088 L-Glutamate + 0.00309647 Heme + 0.00309647 Mn2+ + 0.50987 Glycine + 0.00309647 Zn2+ + 0.427934 L-Alanine + 0.135407 GTP + 0.285438 L-Lysine + 0.200831 L-Aspartate + 0.00309647 GSH + 0.00309647 Sulfate + 0.246697 L-Arginine + 0.0841036 CTP + 0.219088 L-Glutamine + 0.179456 L-Serine + 0.00309647 TPP + 0.00309647 Cu2+ + 0.127801 L-Methionine + 0.0908319 UTP + 0.00309647 Ca2+ + 0.0472019 L-Tryptophan + 0.154519 L-Phenylalanine + 0.120677 L-Tyrosine + 0.0761465 L-Cysteine + 0.00309647 Tetrahydrofolate + 0.00309647 Cl- + 0.375389 L-Leucine + 0.0240372 dATP + 0.00309647 Putrescine + 0.0792636 L-Histidine + 0.184355 L-Proline + 0.200831 L-Asparagine + 0.00309647 Co2+ + 0.352233 L-Valine + 0.211073 L-Threonine + 0.00309647 Calomide + 0.00309647 10-Formyltetrahydrofolate + 0.00309647 K+ + 0.00309647 Riboflavin + 0.00801241 dGTP + 0.00309647 Mg + 0.00309647 Spermidine + 0.241799 L-Isoleucine + 0.00309647 5-Methyltetrahydrofolate + 0.00801241 dCTP + 0.0240372 TTP + 0.00309647 Siroheme + 0.0250106 Bactoprenyl diphosphate + 0.00309647 Fe2+ + 0.00309647 fe3 + 0.00309647 ACP + 0.00309647 2-Demethylmenaquinone 8 + 0.0250106 core oligosaccharide lipid A + 0.00309647 Menaquinone 8 + 0.010648 phosphatidylethanolamine dioctadecanoyl + 0.010648 Phosphatidylglycerol dioctadecanoyl + 0.00309647 Ubiquinone-8 + 0.0250106 Peptidoglycan polymer (n subunits) + 0.010648 Diisoheptadecanoylphosphatidylethanolamine + 0.010648 Dianteisoheptadecanoylphosphatidylethanolamine + 0.010648 Diisoheptadecanoylphosphatidylglycerol + 0.010648 Dianteisoheptadecanoylphosphatidylglycerol + 0.010648 Stearoylcardiolipin (B. subtilis) + 0.010648 Isoheptadecanoylcardiolipin (B. subtilis) + 0.010648 Anteisoheptadecanoylcardiolipin (B. subtilis) + Protein biosynthesis + DNA replication + RNA transcription => 40 ADP + 39.9969 Phosphate + 0.484617 PPi + 40 H+ + 0.00309647 Dimethylbenzimidazole + 0.00309647 Cobinamide + Biomass + 0.00309647 apo-ACP + 0.0250106 Peptidoglycan polymer (n-1 subunits)